One subsystem of AGORA2 Escherichia coli PA14, a genome-scale metabolic model of Escherichia coli PA14, version 2.01: 30 reactions and 22 genes.

reaction | equation | compartment | EC | gene rule | PMID
3-deoxy-D-manno-octulosonic-acid 8-phosphate synthease, reversible | D-Arabinose 5-phosphate + H2O + Phosphoenolpyruvate <=> 3-Deoxy-D-manno-octulosonate 8-phosphate + phosphate | cytosol | 2.5.1.55 | ECPA14_RS09835 | -
3-deoxy-manno-octulosonate-8-phosphatase | H2O + 3-Deoxy-D-manno-octulosonate 8-phosphate => 3-Deoxy-D-manno-2-octulosonate + phosphate | cytosol | 3.1.3.45 | ECPA14_RS22640 | -
3-deoxy-manno-octulosonate cytidylyltransferase | CTP + 3-Deoxy-D-manno-2-octulosonate => CMP-3-deoxy-D-manno-octulosonate + Diphosphate | cytosol | 2.7.7.38 | ECPA14_RS06325 | -
3-deoxy-D-manno-octulosonic acid transferase | CMP-3-deoxy-D-manno-octulosonate + KDO-lipid IV(A) <=> CMP + H+ + KDO(2)-lipid IV(A) | cytosol | 2.4.99.13 | - | -
Endotoxin Synthesis (lauroyl transferase) | Dodecanoyl-ACP (n-C12:0ACP) + KDO(2)-lipid IV(A) => acyl carrier protein + KDO(2)-lipid IV(A) with laurate | cytosol | 2.3.1.- | ECPA14_RS18310 or ECPA14_RS00320 or ECPA14_RS14245 or ECPA14_RS08325 | -
Endotoxin Synthesis (myristoyl transferase) | KDO(2)-lipid IV(A) with laurate + Myristoyl-ACP (n-C14:0ACP) => acyl carrier protein + KDO(2)-lipid (A) | cytosol | 2.3.1.- | - | -
heptosyltransferase I (LPS core synthesis) | ADP-L-glycero-D-manno-heptose + KDO(2)-lipid (A) => ADP + H+ + heptosyl-kdo2-lipidA | cytosol | 2.4.1.- | ECPA14_RS24920 | -
heptosyltransferase II (LPS core synthesis) | ADP-L-glycero-D-manno-heptose + heptosyl-kdo2-lipidA => ADP + H+ + heptosyl-heptosyl-kdo2-lipidA | cytosol | 2.4.1.- | ECPA14_RS24915 | -
LPS heptose kinase I (LPS core synthesis) | ATP + heptosyl-heptosyl-kdo2-lipidA => ADP + H+ + phospho-heptosyl-heptosyl-kdo2-lipidA | cytosol | 2.7.1.166 | ECPA14_RS24950 | -
heptosyltransferase III (LPS core synthesis) | ADP-L-glycero-D-manno-heptose + phospho-heptosyl-heptosyl-kdo2-lipidA => ADP + H+ + heptosyl-phospho-heptosyl-heptosyl-kdo2-lipidA | cytosol | 2.4.1.- | ECPA14_RS24960 | -
LPS heptose kinase II (LPS core synthesis) | ATP + heptosyl-phospho-heptosyl-heptosyl-kdo2-lipidA => ADP + H+ + phospho-heptosyl-phospho-heptosyl-heptosyl-kdo2-lipidA | cytosol | 2.7.1.167 | ECPA14_RS24940 | -
3-deoxy-D-manno-octulosonic acid transferase III (LPS core biosynthesis) | CMP-3-deoxy-D-manno-octulosonate + phospho-heptosyl-phospho-heptosyl-heptosyl-kdo2-lipidA => CMP + H+ + kdo-phospho-heptosyl-phospho-heptosyl-heptosyl-kdo2-lipidA | cytosol | 2.4.99.12 | - | -
rhamnosyltransferase I (LPS core biosynthesis) | dTDP-L-rhamnose + kdo-phospho-heptosyl-phospho-heptosyl-heptosyl-kdo2-lipidA => dTDP + H+ + inner core oligosaccharide lipid A (E coli) | cytosol | 2.4.1.- | - | -
glucosyltransferase I (LPS core synthesis) | inner core oligosaccharide lipid A (E coli) + UDPglucose => glucosyl-inner core oligosaccharide lipid A + H+ + UDP | cytosol | 2.4.1.- | ECPA14_RS24955 | -
galactosyltransferase I (LPS core synthesis) | glucosyl-inner core oligosaccharide lipid A + UDPglucose => galactosyl-glucosyl-inner core oligosaccharide lipid A + H+ + UDP | cytosol | 2.4.1.- | - | -
glucosyltransferase II (LPS core synthesis) | galactosyl-glucosyl-inner core oligosaccharide lipid A + UDPglucose => glucosyl-galactosyl-glucosyl-inner core oligosaccharide lipid A + H+ + UDP | cytosol | 2.4.1.- | ECPA14_RS24945 | -
glucosyltransferase III (LPS core synthesis) | glucosyl-galactosyl-glucosyl-inner core oligosaccharide lipid A + UDPglucose => glucosyl-glucosyl-galactosyl-glucosyl-inner core oligosaccharide lipid A + H+ + UDP | cytosol | 2.4.1.- | - | -
heptosyltransferase IV (LPS core synthesis) | ADP-L-glycero-D-manno-heptose + glucosyl-glucosyl-galactosyl-glucosyl-inner core oligosaccharide lipid A => ADP + core oligosaccharide lipid A + H+ | cytosol | 2.4.1.56 | ECPA14_RS24930 | -
3-deoxy-D-manno-octulosonic acid transferase | CMP-3-deoxy-D-manno-octulosonate + 2,3,23-Tetrakis(beta-hydroxymyristoyl)-D-glucosaminyl-1,6-beta-D-glucosamine 1,4-bisphosphate => CMP + H+ + KDO-lipid IV(A) | cytosol | 2.4.99.12 | - | -
sedoheptulose 7-phosphate isomerase (reversible) | Sedoheptulose 7-phosphate <=> D-Glycero-D-manno-heptose 7-phosphate | cytosol | 5.3.1.- | - | -
D-glycero-D-manno-heptose 7-phosphate kinase | ATP + D-Glycero-D-manno-heptose 7-phosphate => ADP + D-Glycero-D-manno-heptose 1,7-bisphosphate + H+ | cytosol | 2.7.1.167, 2.7.7.70 | - | -
D-glycero-D-manno-heptose 1,7-bisphosphate phosphatase | D-Glycero-D-manno-heptose 1,7-bisphosphate + H2O => D-Glycero-D-manno-heptose 1-phosphate + phosphate | cytosol | 3.1.3.82, 3.1.3.83 | ECPA14_RS01950 | -
D-glycero-D-manno-hepose 1-phosphate adenyltransferase | ATP + D-Glycero-D-manno-heptose 1-phosphate + H+ => ADP-D-glycero-D-manno-heptose + Diphosphate | cytosol | 2.7.1.167, 2.7.7.70 | - | -
ADP-D-glycero-D-manno-heptose epimerase | ADP-D-glycero-D-manno-heptose => ADP-L-glycero-D-manno-heptose | cytosol | 5.1.3.20 | ECPA14_RS24910 | -
dTDP-4-dehydrorhamnose reductase, reversible | dTDP-4-dehydro-6-deoxy-L-mannose(2-) + H+ + NADPH <=> dTDP-L-rhamnose + NADP+ | cytosol | 1.1.1.133 | - | -
UDP-3-O-acetylglucosamine deacetylase | H2O + UDP-3-O-(3-hydroxytetradecanoyl)-N-acetylglucosamine => Acetate + UDP-3-O-(3-hydroxytetradecanoyl)-D-glucosamine | cytosol | 3.5.1.108 | ECPA14_RS01430 | -
UDP-3-O-(3-hydroxymyristoyl)glucosamine acyltransferase | (R)-3-Hydroxytetradecanoyl-[acyl-carrier protein] + UDP-3-O-(3-hydroxytetradecanoyl)-D-glucosamine => acyl carrier protein + H+ + UDP-2,3-bis(3-hydroxytetradecanoyl)glucosamine | cytosol | 2.3.1.191 | ECPA14_RS01840 | -
Lipid A disaccaride synthase | 2,3-Bis(3-hydroxytetradecanoyl)-beta-D-glucosaminyl 1-phosphate + UDP-2,3-bis(3-hydroxytetradecanoyl)glucosamine => H+ + Lipid A Disaccharide + UDP | cytosol | 2.4.1.182 | ECPA14_RS01855 | -
Tetraacyldisaccharide 4kinase | ATP + Lipid A Disaccharide => ADP + H+ + 2,3,23-Tetrakis(beta-hydroxymyristoyl)-D-glucosaminyl-1,6-beta-D-glucosamine 1,4-bisphosphate | cytosol | 2.7.1.130 | ECPA14_RS06310 | -
UDP-sugar hydrolase | H2O + UDP-2,3-bis(3-hydroxytetradecanoyl)glucosamine => 2 H+ + 2,3-Bis(3-hydroxytetradecanoyl)-beta-D-glucosaminyl 1-phosphate + UMP | cytosol | 3.6.1.45 | ECPA14_RS04010 | -

Subsystem: Lipopolysaccharide biosynthesis